One subsystem of KBase model GCF_000233715.2, a genome-scale metabolic model of Desulfoscipio gibsoniae DSM 7213: 7 reactions and 10 genes.
The model file names no subsystems; reactions are grouped by the subsystem or pathway that their identifiers have in BiGG, VMH, KEGG or MetaCyc, so a group may be only a fragment of its pathway.

reaction | equation | compartment | EC | gene rule | PMID
(S)-methylmalonyl-CoA carboxy-lyase (propanoyl-CoA-forming) | H+ + D-methylmalonyl-CoA -> CO2 + Propionyl-CoA | cytosol | 4.1.1.41, 4.1.1.94, 7.2.4.3 | DESGI_RS04310 | -
propanoyl-CoA:formate C-propanoyltransferase | CoA + 2-Oxobutyrate <-> Formate + Propionyl-CoA | cytosol | 2.3.1.-, 2.3.1.54 | DESGI_RS03120 and DESGI_RS02430 and DESGI_RS03075 | -
Propanoate:CoA ligase (ADP-forming) | ATP + CoA + Propionate <-> ADP + Phosphate + Propionyl-CoA | cytosol | 6.2.1.13 | DESGI_RS13525 and DESGI_RS09125 and DESGI_RS12880 and DESGI_RS10160 | -
(2S,3R)-3-hydroxybutane-1,2,3-tricarboxylate pyruvate-lyase (succinate-forming) | Methylisocitrate <-> Pyruvate + Succinate | cytosol | 4.1.3.30 | DESGI_RS12640 | -
ATP:propanoate adenylyltransferase | PPi + Propionyladenylate -> ATP + Propionate | cytosol | 6.2.1.1, 6.2.1.17 | DESGI_RS13525 and DESGI_RS10160 and DESGI_RS12880 and DESGI_RS09125 | -
Propionyladenylate:CoA propionyltransferase | CoA + Propionyladenylate -> AMP + H+ + Propionyl-CoA | cytosol | 6.2.1.1, 6.2.1.17 | DESGI_RS13525 and DESGI_RS09125 and DESGI_RS12880 and DESGI_RS10160 | -
Acetoacetyl-CoA:acetate CoA-transferase | Acetate + Acetoacetyl-CoA <-> Acetyl-CoA + Acetoacetate | cytosol | 2.8.3.-, 2.8.3.8 | DESGI_RS20475 | -

Genes: DESGI_RS04310, DESGI_RS12640, DESGI_RS03120, DESGI_RS02430, DESGI_RS03075, DESGI_RS13525, DESGI_RS10160, DESGI_RS12880, DESGI_RS09125, DESGI_RS20475

Subsystem: Propanoate metabolism